iCTH669 (maranasgroup/iCTH669): Transport
Organism: an organism or community that the file does not name
59 reactions and 81 genes.
The model file names no subsystems; reactions are grouped by the subsystem or pathway that their identifiers have in BiGG, VMH, KEGG or MetaCyc, so a group may be only a fragment of its pathway.

1. Ammonia uptake via abc system (NH4tabc)
   ATP_c [cytosol] + H2O_c [cytosol] + NH3_e [extracellular space] -> ADP_c [cytosol] + H plus c [cytosol] + NH3_c [cytosol] + Phosphate_c [cytosol]
   Genes: GenBank_glycoside_hydrolase_family_9_Clo1313_1396

2. L alanine reversible transport via abc system (ALAabc)
   ATP_c [cytosol] + H2O_c [cytosol] + L Alanine c [cytosol] <-> L Alanine e [extracellular space] + H plus c [cytosol] + Phosphate_c [cytosol] + ADP_c [cytosol]
   Genes: GenBank_spermidine/putrescine_ABC_transporter_ATPase_subunit_Clo1313_1472 or GenBank_binding__protein__dependent_transport_systems_inner_membrane_component_Clo1313_1473 or GenBank_binding__protein__dependent_transport_systems_inner_membrane_component_Clo1313_1474

3. L glutamate transport via ABC system (GLUabc), EC 3.6.3.21
   ATP_c [cytosol] + H2O_c [cytosol] + L Glutamate c [cytosol] <-> ADP_c [cytosol] + H plus c [cytosol] + L Glutamate e [extracellular space] + Phosphate_c [cytosol]
   Genes: GenBank_polar_amino_acid_ABC_transporter,_inner_membrane_subunit_Clo1313_0794 or GenBank_polar_amino_acid_ABC_transporter,_inner_membrane_subunit_Clo1313_2953 or GenBank_ABC_transporter_related_protein_Clo1313_0795 or GenBank_ABC_transporter_related_protein_Clo1313_2954

4. L glutamine transport via ABC system (GLNabc), EC 3.6.3.21
   L Glutamine c [cytosol] + ATP_c [cytosol] + H2O_c [cytosol] <-> L Glutamine e [extracellular space] + Phosphate_c [cytosol] + ADP_c [cytosol] + H plus c [cytosol]
   Genes: GenBank_urea_ABC_transporter,_ATP__binding_protein_UrtD_Clo1313_2494 or GenBank_ABC_transporter_related_protein_Clo1313_0833 or GenBank_urea_ABC_transporter,_ATP__binding_protein_UrtE_Clo1313_2493

5. L leucinereversible transport via abc system (LEUabc)
   ATP_c [cytosol] + H2O_c [cytosol] + L Leucine c [cytosol] <-> Phosphate_c [cytosol] + ADP_c [cytosol] + H plus c [cytosol] + L Leucine e [extracellular space]
   Genes: GenBank_inner__membrane_translocator_Clo1313_0079 or GenBank_inner__membrane_translocator_Clo1313_2347 or GenBank_ABC_transporter_related_protein_Clo1313_2472

6. L phenylalanine reversible transport via abc system (PHEabc)
   ATP_c [cytosol] + H2O_c [cytosol] + L Phenylalanine c [cytosol] <-> Phosphate_c [cytosol] + ADP_c [cytosol] + H plus c [cytosol] + L Phenylalanine e [extracellular space]
   Genes: GenBank_polar_amino_acid_ABC_transporter,_inner_membrane_subunit_Clo1313_0794 or GenBank_ABC_transporter_related_protein_Clo1313_0795 or GenBank_polar_amino_acid_ABC_transporter,_inner_membrane_subunit_Clo1313_2953

7. L proline ABC type transporter (PROabc)
   ATP_c [cytosol] + H2O_c [cytosol] + L Proline c [cytosol] <-> Phosphate_c [cytosol] + ADP_c [cytosol] + H plus c [cytosol] + L Proline e [extracellular space]
   Genes: GenBank_spermidine/putrescine_ABC_transporter_ATPase_subunit_Clo1313_1472 or GenBank_binding__protein__dependent_transport_systems_inner_membrane_component_Clo1313_1473 or GenBank_binding__protein__dependent_transport_systems_inner_membrane_component_Clo1313_1474

8. Formate transport in via abc system (FORabc)
   ATP_c [cytosol] + H2O_c [cytosol] + Formate_c [cytosol] <-> Phosphate_c [cytosol] + ADP_c [cytosol] + H plus c [cytosol] + Formate_e [extracellular space] Closed in the default model.

9. L-lactate transport via abc type transporter (LACLabc)
   ATP_c [cytosol] + H2O_c [cytosol] + L Lactate c [cytosol] <-> Phosphate_c [cytosol] + ADP_c [cytosol] + H plus c [cytosol] + L Lactate e [extracellular space] Closed in the default model.

10. Pyruvate transport via abc-type transporter (PYRabc)
   ATP_c [cytosol] + H2O_c [cytosol] + Pyruvate_c [cytosol] <-> Phosphate_c [cytosol] + ADP_c [cytosol] + H plus c [cytosol] + Pyruvate_e [extracellular space] Closed in the default model.

11. D malate transport via abc system (MALLabc)
   ATP_c [cytosol] + H2O_c [cytosol] + L Malate c [cytosol] <-> Phosphate_c [cytosol] + ADP_c [cytosol] + H plus c [cytosol] + L Malate e [extracellular space] Closed in the default model.

12. Fumarate reversible transport via abc system (FUMabc)
   ATP_c [cytosol] + H2O_c [cytosol] + Fumarate_c [cytosol] <-> Phosphate_c [cytosol] + ADP_c [cytosol] + H plus c [cytosol] + Fumarate_e [extracellular space] Closed in the default model.

13. Ribose transport via abc system (RIBabc), EC 7.5.2.7
   ATP_c [cytosol] + H2O_c [cytosol] + Ribose_e [extracellular space] <-> ADP_c [cytosol] + H plus c [cytosol] + Ribose_c [cytosol] + Phosphate_c [cytosol]
   Genes: GenBank_ABC_transporter_related_protein_Clo1313_0078 or GenBank_ABC_transporter_related_protein_Clo1313_1830

14. polar amino acid transport system via abc system (valine) (VALabc), EC 7.4.2.1
   ATP_c [cytosol] + H2O_c [cytosol] + L Valine c [cytosol] <-> ADP_c [cytosol] + H plus c [cytosol] + L Valine e [extracellular space] + Phosphate_c [cytosol]
   Genes: GenBank_ABC_transporter_related_protein_Clo1313_0795 or GenBank_ABC_transporter_related_protein_Clo1313_2954

15. polar amino acid transport system via abc system (aspartate) (ASPabc), EC 7.4.2.1
   ATP_c [cytosol] + H2O_c [cytosol] + L Aspartate c [cytosol] <-> ADP_c [cytosol] + H plus c [cytosol] + L Aspartate e [extracellular space] + Phosphate_c [cytosol]
   Genes: GenBank_ABC_transporter_related_protein_Clo1313_0795 or GenBank_ABC_transporter_related_protein_Clo1313_2954

16. polar amino acid transport system via abc system (isoleucine) (ILEabc), EC 7.4.2.1
   ATP_c [cytosol] + H2O_c [cytosol] + L Isoleucine c [cytosol] <-> ADP_c [cytosol] + H plus c [cytosol] + L Isoleucine e [extracellular space] + Phosphate_c [cytosol]
   Genes: GenBank_ABC_transporter_related_protein_Clo1313_0795 or GenBank_ABC_transporter_related_protein_Clo1313_2954

17. spermidine/putrescine transport system via abc system (spermidine) (SPMDabc), EC 7.6.2.11
   ATP_c [cytosol] + H2O_c [cytosol] + Spermidine_e [extracellular space] <-> ADP_c [cytosol] + H plus c [cytosol] + Spermidine_c [cytosol] + Phosphate_c [cytosol]
   Genes: GenBank_spermidine/putrescine_ABC_transporter_ATPase_subunit_Clo1313_1472

18. spermidine/putrescine transport system via abc system (putrescine) (PTRCabc), EC 7.6.2.11
   ATP_c [cytosol] + H2O_c [cytosol] + Putrescine_e [extracellular space] <-> ADP_c [cytosol] + H plus c [cytosol] + Putrescine_c [cytosol] + Phosphate_c [cytosol]
   Genes: GenBank_spermidine/putrescine_ABC_transporter_ATPase_subunit_Clo1313_1472

19. d-methionine transport system via abc system (METDabc), EC 7.6.2.11
   ATP_c [cytosol] + H2O_c [cytosol] + D Methionine c [cytosol] <-> ADP_c [cytosol] + H plus c [cytosol] + D Methionine e [extracellular space] + Phosphate_c [cytosol]
   Genes: GenBank_spermidine/putrescine_ABC_transporter_ATPase_subunit_Clo1313_1472

20. cobalamin transport system via abc system (ADOCBLabc), EC 7.6.2.8
   ATP_c [cytosol] + H2O_c [cytosol] + adenosylcobalamine aka vitain b12 aka coenzyme b12 aka Cobamamide [extracellular space] <-> ADP_c [cytosol] + H plus c [cytosol] + adenosylcobalamine aka vitain b12 aka coenzyme b12 [cytosol] + Phosphate_c [cytosol]
   Genes: GenBank_ABC_transporter_related_protein_Clo1313_2426
   MetaNetX MNXR81564

21. arginine/lysine/histidine transporter system via abc system (histidine) (HISabc), EC 7.4.2.1
   ATP_c [cytosol] + H2O_c [cytosol] + L Histidine c [cytosol] <-> ADP_c [cytosol] + H plus c [cytosol] + L Histidine e [extracellular space] + Phosphate_c [cytosol]
   Genes: GenBank_ABC_transporter_related_protein_Clo1313_0795 or GenBank_ABC_transporter_related_protein_Clo1313_2954

22. general nucleoside transporter system via abc system (adenosine) (ADEabc)
   ATP_c [cytosol] + H2O_c [cytosol] + Adenine_e [extracellular space] <-> ADP_c [cytosol] + H plus c [cytosol] + Adenine_c [cytosol] + Phosphate_c [cytosol]
   Genes: GenBank_ABC_transporter_related_protein_Clo1313_2345 and GenBank_inner__membrane_translocator_Clo1313_2346 and GenBank_inner__membrane_translocator_Clo1313_2347

23. general nucleoside transporter system via abc system (cytidine) (CYTDabc)
   ATP_c [cytosol] + H2O_c [cytosol] + Cytidine_e [extracellular space] <-> ADP_c [cytosol] + H plus c [cytosol] + Cytidine_c [cytosol] + Phosphate_c [cytosol]
   Genes: GenBank_ABC_transporter_related_protein_Clo1313_2345 and GenBank_inner__membrane_translocator_Clo1313_2346 and GenBank_inner__membrane_translocator_Clo1313_2347

24. general nucleoside transporter system via abc system (uridine) (URIabc)
   ATP_c [cytosol] + H2O_c [cytosol] + Uridine_e [extracellular space] <-> ADP_c [cytosol] + H plus c [cytosol] + Uridine_c [cytosol] + Phosphate_c [cytosol]
   Genes: GenBank_ABC_transporter_related_protein_Clo1313_2345 and GenBank_inner__membrane_translocator_Clo1313_2346 and GenBank_inner__membrane_translocator_Clo1313_2347

25. general nucleoside transporter system via abc system (guanosine) (GSNabc)
   ATP_c [cytosol] + H2O_c [cytosol] + Guanosine_e [extracellular space] <-> ADP_c [cytosol] + H plus c [cytosol] + Guanosine_c [cytosol] + Phosphate_c [cytosol]
   Genes: GenBank_ABC_transporter_related_protein_Clo1313_2345 and GenBank_inner__membrane_translocator_Clo1313_2346 and GenBank_inner__membrane_translocator_Clo1313_2347

26. general nucleoside transporter system via abc system (thymidine) (TYHMDabc)
   ATP_c [cytosol] + H2O_c [cytosol] + Thymidine_e [extracellular space] <-> ADP_c [cytosol] + H plus c [cytosol] + Thymidine_c [cytosol] + Phosphate_c [cytosol]
   Genes: GenBank_ABC_transporter_related_protein_Clo1313_2345 and GenBank_inner__membrane_translocator_Clo1313_2346 and GenBank_inner__membrane_translocator_Clo1313_2347

27. Acetate reversible transport via abc system (ACabc)
   ATP_c [cytosol] + H2O_c [cytosol] + Acetate_c [cytosol] <-> ADP_c [cytosol] + H plus c [cytosol] + Acetate_e [extracellular space] + Phosphate_c [cytosol] Closed in the default model.

28. Energy coupling factor transporter for thiamine (THMecf)
   Thiamin_e [extracellular space] + ATP_c [cytosol] + H2O_c [cytosol] <-> ADP_c [cytosol] + H plus c [cytosol] + Phosphate_c [cytosol] + Thiamin_c [cytosol]
   Genes: GenBank_cobalt_transport_protein_Clo1313_0488 and (GenBank_hypothetical_protein_Clo1313_0530 or GenBank_methyl__accepting_chemotaxis_sensory_transducer_Clo1313_0707 or GenBank_transcriptional_repressor,_CopY_family_Clo1313_2485) and (GenBank_Cobalt_ATP__binding_cassette__like_protein_Clo1313_0476 or GenBank_ABC_transporter_related_protein_Clo1313_0487)

29. Energy coupling factor transporter for niacin (NACecf)
   Niacin_e [extracellular space] + ATP_c [cytosol] + H2O_c [cytosol] <-> ADP_c [cytosol] + H plus c [cytosol] + Phosphate_c [cytosol] + Niacin_c [cytosol]
   Genes: GenBank_cobalt_transport_protein_Clo1313_0488 and (GenBank_hypothetical_protein_Clo1313_0530 or GenBank_methyl__accepting_chemotaxis_sensory_transducer_Clo1313_0707 or GenBank_transcriptional_repressor,_CopY_family_Clo1313_2485) and (GenBank_Cobalt_ATP__binding_cassette__like_protein_Clo1313_0476 or GenBank_ABC_transporter_related_protein_Clo1313_0487)

30. Energy coupling factor transporter for pantothenate (PNTOecf)
   R-pantothenate [extracellular space] + ATP_c [cytosol] + H2O_c [cytosol] <-> ADP_c [cytosol] + H plus c [cytosol] + Phosphate_c [cytosol] + R-pantothenate [cytosol]
   Genes: GenBank_cobalt_transport_protein_Clo1313_0488 and (GenBank_hypothetical_protein_Clo1313_0530 or GenBank_methyl__accepting_chemotaxis_sensory_transducer_Clo1313_0707 or GenBank_transcriptional_repressor,_CopY_family_Clo1313_2485) and (GenBank_Cobalt_ATP__binding_cassette__like_protein_Clo1313_0476 or GenBank_ABC_transporter_related_protein_Clo1313_0487)

31. Energy coupling factor transporter for riboflavin (RIBFLVecf)
   Riboflavin_e [extracellular space] + ATP_c [cytosol] + H2O_c [cytosol] <-> ADP_c [cytosol] + H plus c [cytosol] + Phosphate_c [cytosol] + Riboflavin_c [cytosol]
   Genes: GenBank_cobalt_transport_protein_Clo1313_0488 and (GenBank_hypothetical_protein_Clo1313_0530 or GenBank_methyl__accepting_chemotaxis_sensory_transducer_Clo1313_0707 or GenBank_transcriptional_repressor,_CopY_family_Clo1313_2485) and (GenBank_Cobalt_ATP__binding_cassette__like_protein_Clo1313_0476 or GenBank_ABC_transporter_related_protein_Clo1313_0487)

32. (FeFe)-hydrogenase, ferredoxin dependent, membrane-bound (ECH), EC 1.12.7.2, 1.12.99.-
   2 Reducedferredoxin_c [cytosol] + 3 H plus c [cytosol] -> 2 Oxidizedferredoxin_c [cytosol] + hydrogen gas [cytosol] + H plus e [extracellular space]
   Genes: GenBank_hydrogenase_expression/formation_protein_HypE_Clo1313_0564 or GenBank_hydrogenase_expression/formation_protein_HypD_Clo1313_0565 or GenBank_hydrogenase_assembly_chaperone_hypC/hupF_Clo1313_0566 or GenBank_NiFe_hydrogenase_maturation_protein_HypF_Clo1313_0567 or GenBank_hydrogenase_accessory_protein_HypB_Clo1313_0568 or GenBank_hydrogenase_expression/synthesis_HypA_Clo1313_0569 or GenBank_4Fe__4S_ferredoxin_iron__sulfur_binding_domain__containing_protein_Clo1313_0570 or GenBank_NADH__ubiquinone_oxidoreductase_chain_49kDa_Clo1313_0571 or GenBank_ech_hydrogenase,_subunit_EchD,_putative_Clo1313_0572 or GenBank_NADH_ubiquinone_oxidoreductase_20_kDa_subunit_Clo1313_0573 or GenBank_respiratory__chain_NADH_dehydrogenase_subunit_1_Clo1313_0574 or GenBank_NADH/Ubiquinone/plastoquinone_complex_I_Clo1313_0575 or GenBank_hydrogenase,_Fe__only_Clo1313_1881 or GenBank_hydrogenase,_Fe__only_Clo1313_1791
   KEGG R00019

33. Ferredoxin:NAD oxidoreductase (membrane bound) (RNF), EC 1.18.1.3
   2 Reducedferredoxin_c [cytosol] + 2 H plus c [cytosol] + NAD_c [cytosol] <-> 2 Oxidizedferredoxin_c [cytosol] + H plus e [extracellular space] + NADH_c [cytosol]
   Genes: GenBank_electron_transport_complex,_RnfABCDGE_type,_C_subunit_Clo1313_0061 or GenBank_electron_transport_complex,_RnfABCDGE_type,_D_subunit_Clo1313_0062 or GenBank_electron_transport_complex,_RnfABCDGE_type,_G_subunit_Clo1313_0063 or GenBank_electron_transport_complex,_RnfABCDGE_type,_E_subunit_Clo1313_0064 or GenBank_electron_transport_complex,_RnfABCDGE_type,_A_subunit_Clo1313_0065 or GenBank_electron_transport_complex,_RnfABCDGE_type,_B_subunit_Clo1313_0066
   KEGG R05875

34. potassium/proton antiport (K3tr)
   K plus e [extracellular space] + H plus c [cytosol] <-> K plus c [cytosol] + H plus e [extracellular space]
   Genes: GenBank_sodium/hydrogen_exchanger_Clo1313_0346
   MetaNetX MNXR100939

35. Hydrogen gas transport via diffusion (H2td)
   hydrogen gas [cytosol] <-> H2_e [extracellular space]

36. lactate reversible transport via proton symport (LACt2r)
   L Lactate c [cytosol] + H plus c [cytosol] -> L Lactate e [extracellular space] + H plus e [extracellular space]

37. Acetate transport via proton symport (ACt2)
   Acetate_c [cytosol] + H plus c [cytosol] -> Acetate_e [extracellular space] + H plus e [extracellular space]

38. Oligo-cellulose (2) transport via ABC system (CEL2abc)
   ATP_c [cytosol] + CELB_e [extracellular space] + H2O_c [cytosol] -> ADP_c [cytosol] + CELB_c [cytosol] + H plus c [cytosol] + Phosphate_c [cytosol]
   Genes: GenBank_binding__protein__dependent_transport_systems_inner_membrane_component_Clo1313_1196 or GenBank_extracellular_solute__binding_protein_family_1_Clo1313_2786 or GenBank_ABC_transporter_related_protein_Clo1313_2554 or GenBank_hypothetical_protein_Clo1313_0077 or GenBank_periplasmic_binding_protein/LacI_transcriptional_regulator_Clo1313_1828

39. Oligo-cellulose (3) transport via ABC system (CEL3abc)
   ATP_c [cytosol] + Cellotriose_e [extracellular space] + H2O_c [cytosol] -> ADP_c [cytosol] + Cellotriose_c [cytosol] + H plus c [cytosol] + Phosphate_c [cytosol]
   Genes: GenBank_binding__protein__dependent_transport_systems_inner_membrane_component_Clo1313_1196 or GenBank_periplasmic_binding_protein/LacI_transcriptional_regulator_Clo1313_1828 or GenBank_hypothetical_protein_Clo1313_0077 or GenBank_extracellular_solute__binding_protein_family_1_Clo1313_2786 or GenBank_extracellular_solute__binding_protein_family_1_Clo1313_1194

40. Oligo-cellulose (4) transport via ABC system (CEL4abc)
   ATP_c [cytosol] + Cellotetraose_e [extracellular space] + H2O_c [cytosol] -> ADP_c [cytosol] + Cellotetraose_c [cytosol] + H plus c [cytosol] + Phosphate_c [cytosol]
   Genes: GenBank_binding__protein__dependent_transport_systems_inner_membrane_component_Clo1313_1196 or GenBank_hypothetical_protein_Clo1313_0077 or GenBank_extracellular_solute__binding_protein_family_1_Clo1313_2786 or GenBank_extracellular_solute__binding_protein_family_1_Clo1313_1194

41. Oligo-cellulose (5) transport via ABC system (CEL5abc)
   ATP_c [cytosol] + Cellopentaose_e [extracellular space] + H2O_c [cytosol] -> ADP_c [cytosol] + Cellopentaose_c [cytosol] + H plus c [cytosol] + Phosphate_c [cytosol]
   Genes: GenBank_binding__protein__dependent_transport_systems_inner_membrane_component_Clo1313_1196 or GenBank_hypothetical_protein_Clo1313_0077 or GenBank_extracellular_solute__binding_protein_family_1_Clo1313_2786 or GenBank_extracellular_solute__binding_protein_family_1_Clo1313_1194

42. Oligo-cellulose (6) transport via ABC system (CEL6abc)
   ATP_c [cytosol] + Cellohexaose_e [extracellular space] + H2O_c [cytosol] -> ADP_c [cytosol] + Cellohexaose_c [cytosol] + H plus c [cytosol] + Phosphate_c [cytosol]
   Genes: GenBank_binding__protein__dependent_transport_systems_inner_membrane_component_Clo1313_1196 or GenBank_hypothetical_protein_Clo1313_0077 or GenBank_extracellular_solute__binding_protein_family_1_Clo1313_2786 or GenBank_extracellular_solute__binding_protein_family_1_Clo1313_1194

43. Urea transport via ABC system (UREAabc)
   ATP_c [cytosol] + H2O_c [cytosol] + Urea_e [extracellular space] -> ADP_c [cytosol] + H plus c [cytosol] + Phosphate_c [cytosol] + Urea_c [cytosol]
   Genes: GenBank_urea_ABC_transporter,_permease_protein_UrtC_Clo1313_2495 or GenBank_urea_ABC_transporter,_ATP__binding_protein_UrtD_Clo1313_2494 or GenBank_urea_ABC_transporter,_urea_binding_protein_Clo1313_2497 or GenBank_urea_ABC_transporter,_permease_protein_UrtB_Clo1313_2496 or GenBank_urea_ABC_transporter,_ATP__binding_protein_UrtE_Clo1313_2493

44. Magnesium transport via ABC system (MG2abc), EC 3.6.3.2
   ATP_c [cytosol] + H2O_c [cytosol] + Mg_e [extracellular space] -> ADP_c [cytosol] + H plus c [cytosol] + Mg_c [cytosol] + Phosphate_c [cytosol]
   Genes: GenBank_NLPA_lipoprotein_Clo1313_2321 or GenBank_Mg2_transporter_protein_CorA_family_protein_Clo1313_2888 or GenBank_amino_acid_adenylation_domain_protein_Clo1313_2577 or GenBank_extracellular_solute__binding_protein_family_3_Clo1313_0391 or GenBank_magnesium_transporter_Clo1313_2610

45. Sulfate transport via ABC system (SULabc), EC 3.6.3.25
   ATP_c [cytosol] + H2O_c [cytosol] + Sulfate_e [extracellular space] -> ADP_c [cytosol] + H plus c [cytosol] + Phosphate_c [cytosol] + Sulfate_c [cytosol]
   Genes: GenBank_spermidine/putrescine_ABC_transporter_ATPase_subunit_Clo1313_1472 or GenBank_ABC_transporter_related_protein_Clo1313_2338 or GenBank_extracellular_solute__binding_protein_family_3_Clo1313_2336 or GenBank_sulfate_ABC_transporter,_periplasmic_sulfate__binding_protein_Clo1313_0114 or GenBank_sulfate_ABC_transporter,_inner_membrane_subunit_CysT_Clo1313_0115 or GenBank_sulfate_ABC_transporter,_inner_membrane_subunit_CysW_Clo1313_0116 or GenBank_sulfate_ABC_transporter,_ATPase_subunit_Clo1313_0117

46. Iron (III) transport via ABC system (FE3abc), EC 3.6.3.30
   ATP_c [cytosol] + iron ion (3+ charge) [extracellular space] + H2O_c [cytosol] -> ADP_c [cytosol] + Iron (Fe3+) [cytosol] + H plus c [cytosol] + Phosphate_c [cytosol]
   Genes: GenBank_ABC_transporter_related_protein_Clo1313_2426 or GenBank_excinuclease_ABC,_A_subunit_Clo1313_1916 or GenBank_ABC_transporter_related_protein_Clo1313_0378 or GenBank_oligopeptide/dipeptide_ABC_transporter,_ATPase_subunit_Clo1313_0511 or GenBank_ABC_transporter_related_protein_Clo1313_1689 or GenBank_ABC__3_protein_Clo1313_1688 or GenBank_sulfate_ABC_transporter,_ATPase_subunit_Clo1313_0117 or GenBank_ABC_transporter_related_protein_Clo1313_2472 or GenBank_periplasmic_solute_binding_protein_Clo1313_1690 or GenBank_ABC_transporter_related_protein_Clo1313_0833 or GenBank_Cobalt_ATP__binding_cassette__like_protein_Clo1313_0476 or GenBank_S__layer_domain__containing_protein_Clo1313_0084 or GenBank_extracellular_solute__binding_protein_family_3_Clo1313_0391

47. H2s transport (diffusion) (H2St1)
   H2S_c [cytosol] <-> H2S_e [extracellular space]

48. lactate diffusion (LACt)
   L Lactate c [cytosol] -> L Lactate e [extracellular space]

49. meso-Butanediol transport via passive diffusion (BTDt_M)
   S S 2 3 Butanediol c [cytosol] <-> S S 2 3 Butanediol e [extracellular space]

50. (R,R)-Butanediol transport via passive diffusion (BTDt_RR)
   BDOH_c [cytosol] <-> BDOH_e [extracellular space]

51. Pyroglutamate transport via passive diffusion (PYRGt)
   5 Oxoproline c [cytosol] <-> 5 Oxoproline e [extracellular space]

52. Sodium transport via ABC system (NA1abc)
   ATP_c [cytosol] + H2O_c [cytosol] + Na plus e [extracellular space] -> Na plus c [cytosol] + Phosphate_c [cytosol] + ADP_c [cytosol] + H plus c [cytosol]
   Genes: GenBank_ABC_transporter_transmembrane_region_Clo1313_1824 or GenBank_oligopeptide/dipeptide_ABC_transporter,_ATPase_subunit_Clo1313_0512

53. inorganic phosphate transporter (PIt2)
   Phosphate_e [extracellular space] -> Phosphate_c [cytosol]
   Genes: GenBank_phosphate_transporter_Clo1313_0551

54. Fucose transport via ABC system (FUCabc)
   ATP_c [cytosol] + L Fucose c [extracellular space] + H2O_c [cytosol] -> ADP_c [cytosol] + L Fucose c [cytosol] + H plus c [cytosol] + Phosphate_c [cytosol]
   Genes: (GenBank_extracellular_solute__binding_protein_family_1_Clo1313_1167 or GenBank_extracellular_solute__binding_protein_family_1_Clo1313_1194 or GenBank_extracellular_solute__binding_protein_family_1_Clo1313_2786 or GenBank_extracellular_solute__binding_protein_family_1_Clo1313_2628) and (GenBank_binding__protein__dependent_transport_systems_inner_membrane_component_Clo1313_1195 or GenBank_binding__protein__dependent_transport_systems_inner_membrane_component_Clo1313_1196 or GenBank_binding__protein__dependent_transport_systems_inner_membrane_component_Clo1313_2784 or GenBank_binding__protein__dependent_transport_systems_inner_membrane_component_Clo1313_2783) and GenBank_ABC_transporter_related_protein_Clo1313_2554

55. D-Glucose transport via ABC system (GLCabc), EC 3.6.3.17
   ATP_c [cytosol] + D Glucose c [extracellular space] + H2O_c [cytosol] -> ADP_c [cytosol] + D Glucose c [cytosol] + H plus c [cytosol] + Phosphate_c [cytosol]
   Genes: (GenBank_extracellular_solute__binding_protein_family_1_Clo1313_1167 or GenBank_extracellular_solute__binding_protein_family_1_Clo1313_1194 or GenBank_extracellular_solute__binding_protein_family_1_Clo1313_2786 or GenBank_extracellular_solute__binding_protein_family_1_Clo1313_2628) and (GenBank_binding__protein__dependent_transport_systems_inner_membrane_component_Clo1313_1195 or GenBank_binding__protein__dependent_transport_systems_inner_membrane_component_Clo1313_1196 or GenBank_binding__protein__dependent_transport_systems_inner_membrane_component_Clo1313_2784 or GenBank_binding__protein__dependent_transport_systems_inner_membrane_component_Clo1313_2783) and GenBank_ABC_transporter_related_protein_Clo1313_2554

56. Sorbitol transport via ABC system (SBTabc)
   ATP_c [cytosol] + H2O_c [cytosol] + Sorbitol_c [extracellular space] -> ADP_c [cytosol] + H plus c [cytosol] + Phosphate_c [cytosol] + Sorbitol_c [cytosol]
   Genes: (GenBank_extracellular_solute__binding_protein_family_1_Clo1313_1167 or GenBank_extracellular_solute__binding_protein_family_1_Clo1313_1194 or GenBank_extracellular_solute__binding_protein_family_1_Clo1313_2786 or GenBank_extracellular_solute__binding_protein_family_1_Clo1313_2628) and (GenBank_binding__protein__dependent_transport_systems_inner_membrane_component_Clo1313_1195 or GenBank_binding__protein__dependent_transport_systems_inner_membrane_component_Clo1313_1196 or GenBank_binding__protein__dependent_transport_systems_inner_membrane_component_Clo1313_2784 or GenBank_binding__protein__dependent_transport_systems_inner_membrane_component_Clo1313_2783) and GenBank_ABC_transporter_related_protein_Clo1313_2554

57. Fructose transport via ABC system (FRUabc), EC 7.5.2.-
   ATP_c [cytosol] + D Fructose c [extracellular space] + H2O_c [cytosol] -> ADP_c [cytosol] + D Fructose c [cytosol] + H plus c [cytosol] + Phosphate_c [cytosol]
   Genes: (GenBank_extracellular_solute__binding_protein_family_1_Clo1313_1167 or GenBank_extracellular_solute__binding_protein_family_1_Clo1313_1194 or GenBank_extracellular_solute__binding_protein_family_1_Clo1313_2786 or GenBank_extracellular_solute__binding_protein_family_1_Clo1313_2628) and (GenBank_binding__protein__dependent_transport_systems_inner_membrane_component_Clo1313_1195 or GenBank_binding__protein__dependent_transport_systems_inner_membrane_component_Clo1313_1196 or GenBank_binding__protein__dependent_transport_systems_inner_membrane_component_Clo1313_2784 or GenBank_binding__protein__dependent_transport_systems_inner_membrane_component_Clo1313_2783) and GenBank_ABC_transporter_related_protein_Clo1313_2554

58. Acetate diffusion (ACt)
   Acetate_c [cytosol] -> Acetate_e [extracellular space]

59. test metabolic reaction (TEST_RXN)
   H2O_c [cytosol] <-> H2O_e [extracellular space]
   Note: PRETTY MUCH JUST HERE FOR DEBUGGING AND MEMOTE PURPOSES Closed in the default model.

Genes: GenBank_hydrogenase_expression/formation_protein_HypE_Clo1313_0564, GenBank_hydrogenase_expression/formation_protein_HypD_Clo1313_0565, GenBank_hydrogenase_assembly_chaperone_hypC/hupF_Clo1313_0566, GenBank_NiFe_hydrogenase_maturation_protein_HypF_Clo1313_0567, GenBank_hydrogenase_accessory_protein_HypB_Clo1313_0568, GenBank_hydrogenase_expression/synthesis_HypA_Clo1313_0569, GenBank_4Fe__4S_ferredoxin_iron__sulfur_binding_domain__containing_protein_Clo1313_0570, GenBank_NADH__ubiquinone_oxidoreductase_chain_49kDa_Clo1313_0571, GenBank_ech_hydrogenase,_subunit_EchD,_putative_Clo1313_0572, GenBank_NADH_ubiquinone_oxidoreductase_20_kDa_subunit_Clo1313_0573, GenBank_respiratory__chain_NADH_dehydrogenase_subunit_1_Clo1313_0574, GenBank_NADH/Ubiquinone/plastoquinone_complex_I_Clo1313_0575, GenBank_hydrogenase,_Fe__only_Clo1313_1881, GenBank_hydrogenase,_Fe__only_Clo1313_1791, GenBank_electron_transport_complex,_RnfABCDGE_type,_C_subunit_Clo1313_0061, GenBank_electron_transport_complex,_RnfABCDGE_type,_D_subunit_Clo1313_0062, GenBank_electron_transport_complex,_RnfABCDGE_type,_G_subunit_Clo1313_0063, GenBank_electron_transport_complex,_RnfABCDGE_type,_E_subunit_Clo1313_0064, GenBank_electron_transport_complex,_RnfABCDGE_type,_A_subunit_Clo1313_0065, GenBank_electron_transport_complex,_RnfABCDGE_type,_B_subunit_Clo1313_0066, GenBank_glycoside_hydrolase_family_9_Clo1313_1396, GenBank_binding__protein__dependent_transport_systems_inner_membrane_component_Clo1313_1196, GenBank_extracellular_solute__binding_protein_family_1_Clo1313_2786, GenBank_ABC_transporter_related_protein_Clo1313_2554, GenBank_hypothetical_protein_Clo1313_0077, GenBank_periplasmic_binding_protein/LacI_transcriptional_regulator_Clo1313_1828, GenBank_extracellular_solute__binding_protein_family_1_Clo1313_1194, GenBank_urea_ABC_transporter,_permease_protein_UrtC_Clo1313_2495, GenBank_urea_ABC_transporter,_ATP__binding_protein_UrtD_Clo1313_2494, GenBank_urea_ABC_transporter,_urea_binding_protein_Clo1313_2497, GenBank_urea_ABC_transporter,_permease_protein_UrtB_Clo1313_2496, GenBank_urea_ABC_transporter,_ATP__binding_protein_UrtE_Clo1313_2493, GenBank_NLPA_lipoprotein_Clo1313_2321, GenBank_Mg2_transporter_protein_CorA_family_protein_Clo1313_2888, GenBank_amino_acid_adenylation_domain_protein_Clo1313_2577, GenBank_extracellular_solute__binding_protein_family_3_Clo1313_0391, GenBank_magnesium_transporter_Clo1313_2610, GenBank_spermidine/putrescine_ABC_transporter_ATPase_subunit_Clo1313_1472, GenBank_ABC_transporter_related_protein_Clo1313_2338, GenBank_extracellular_solute__binding_protein_family_3_Clo1313_2336, GenBank_sulfate_ABC_transporter,_periplasmic_sulfate__binding_protein_Clo1313_0114, GenBank_sulfate_ABC_transporter,_inner_membrane_subunit_CysT_Clo1313_0115, GenBank_sulfate_ABC_transporter,_inner_membrane_subunit_CysW_Clo1313_0116, GenBank_sulfate_ABC_transporter,_ATPase_subunit_Clo1313_0117, GenBank_ABC_transporter_related_protein_Clo1313_2426, GenBank_excinuclease_ABC,_A_subunit_Clo1313_1916, GenBank_ABC_transporter_related_protein_Clo1313_0378, GenBank_oligopeptide/dipeptide_ABC_transporter,_ATPase_subunit_Clo1313_0511, GenBank_ABC_transporter_related_protein_Clo1313_1689, GenBank_ABC__3_protein_Clo1313_1688, GenBank_ABC_transporter_related_protein_Clo1313_2472, GenBank_periplasmic_solute_binding_protein_Clo1313_1690, GenBank_ABC_transporter_related_protein_Clo1313_0833, GenBank_Cobalt_ATP__binding_cassette__like_protein_Clo1313_0476, GenBank_S__layer_domain__containing_protein_Clo1313_0084, GenBank_binding__protein__dependent_transport_systems_inner_membrane_component_Clo1313_1473, GenBank_binding__protein__dependent_transport_systems_inner_membrane_component_Clo1313_1474, GenBank_polar_amino_acid_ABC_transporter,_inner_membrane_subunit_Clo1313_0794, GenBank_polar_amino_acid_ABC_transporter,_inner_membrane_subunit_Clo1313_2953, GenBank_ABC_transporter_related_protein_Clo1313_0795, GenBank_ABC_transporter_related_protein_Clo1313_2954, GenBank_inner__membrane_translocator_Clo1313_0079, GenBank_inner__membrane_translocator_Clo1313_2347, GenBank_ABC_transporter_transmembrane_region_Clo1313_1824, GenBank_oligopeptide/dipeptide_ABC_transporter,_ATPase_subunit_Clo1313_0512, GenBank_phosphate_transporter_Clo1313_0551, GenBank_extracellular_solute__binding_protein_family_1_Clo1313_1167, GenBank_extracellular_solute__binding_protein_family_1_Clo1313_2628, GenBank_binding__protein__dependent_transport_systems_inner_membrane_component_Clo1313_1195, GenBank_binding__protein__dependent_transport_systems_inner_membrane_component_Clo1313_2784, GenBank_binding__protein__dependent_transport_systems_inner_membrane_component_Clo1313_2783, GenBank_ABC_transporter_related_protein_Clo1313_0078, GenBank_ABC_transporter_related_protein_Clo1313_1830, GenBank_ABC_transporter_related_protein_Clo1313_2345, GenBank_inner__membrane_translocator_Clo1313_2346, GenBank_cobalt_transport_protein_Clo1313_0488, GenBank_hypothetical_protein_Clo1313_0530, GenBank_methyl__accepting_chemotaxis_sensory_transducer_Clo1313_0707, GenBank_transcriptional_repressor,_CopY_family_Clo1313_2485, GenBank_ABC_transporter_related_protein_Clo1313_0487, GenBank_sodium/hydrogen_exchanger_Clo1313_0346